One subsystem of blankName (saracardoso/Metabolic_Models), a genome-scale metabolic model of Homo sapiens: 572 reactions and 55 genes (part 4 of 4).

423. formation of AM1AL-cyclosporine in hepatocytes
   NADP+ + AM1 (cyclosporine) → H+ + NADPH + AM1AL (cyclosporine)  (cytosol)
   Evidence: PMID 8361996, 2568911, 10503812 Closed in the default model.

424. efflux of AM1AL-cyclosporine into bile
   ATP [cytosol] + H2O [cytosol] + AM1AL (cyclosporine) [cytosol] → ADP [cytosol] + H+ [cytosol] + Pi [cytosol] + AM1AL (cyclosporine) [extracellular]
   Evidence: PMID 1788988, 8361996, 8595701, 3276417 Closed in the default model.

425. efflux of AM1AL (cyclosporine) into portal blood
   AM1AL (cyclosporine) [cytosol] → AM1AL (cyclosporine) [extracellular]
   Evidence: PMID 8849485, 1389941, 8361996, 8595701 Closed in the default model.

426. AM1ALCSitr
   AM1AL (cyclosporine) [cytosol] → AM1AL (cyclosporine) [endoplasmic reticulum] Closed in the default model.

427. demethylation of AM1c9 to AM1c4N9 in hepatocytes (alternative mechanism)
   H+ + SAH + AM1c9 (cyclosporine) → SAM + AM1c4N9 (cyclosporine)  (cytosol)
   Evidence: PMID 8595701, 8361996 Closed in the default model.

428. efflux of AM1c4N9-cyclosporine into bile
   ATP [cytosol] + H2O [cytosol] + AM1c4N9 (cyclosporine) [cytosol] → ADP [cytosol] + H+ [cytosol] + Pi [cytosol] + AM1c4N9 (cyclosporine) [extracellular]
   Evidence: PMID 1788988, 8361996, 8595701, 3276417 Closed in the default model.

429. oxidation of AM1c to AM1c9 in hepatocytes (alternative mechanism)
   H+ + NADPH + O2 + AM1c (cyclosporine) → H2O + NADP+ + AM1c9 (cyclosporine)  (endoplasmic reticulum)
   Evidence: PMID 8595701, 8361996 Closed in the default model.

430. AM1C9CSitr
   AM1c9 (cyclosporine) [endoplasmic reticulum] → AM1c9 (cyclosporine) [cytosol] Closed in the default model.

431. efflux of AM1c9-cyclosporine into bile
   ATP [cytosol] + H2O [cytosol] + AM1c9 (cyclosporine) [cytosol] → ADP [cytosol] + H+ [cytosol] + Pi [cytosol] + AM1c9 (cyclosporine) [extracellular]
   Evidence: PMID 8361996, 8595701, 3276417, 1788988 Closed in the default model.

432. efflux of AM1c9-cyclosporine into hepatic vein
   AM1c9 (cyclosporine) [cytosol] → AM1c9 (cyclosporine) [extracellular]
   Evidence: PMID 8361996, 8595701, 3276417, 1788988 Closed in the default model.

433. oxidation of cyclosporine to AM1c in hepatocytes
   H+ + NADPH + O2 + cyclosporine → H2O + NADP+ + AM1c (cyclosporine)  (endoplasmic reticulum)
   Evidence: PMID 8361996, 2568911, 10503812 Closed in the default model.

434. glucuronidation of AM1c in hepatocytes
   UDP-glucuronate + AM1c (cyclosporine) → H+ + UDP + AM1c-glucuronide (cyclosporine)  (endoplasmic reticulum)
   Evidence: PMID 8361996 Closed in the default model.

435. AM1CCSitr
   AM1c (cyclosporine) [endoplasmic reticulum] → AM1c (cyclosporine) [cytosol] Closed in the default model.

436. efflux of AM1c-cyclosporine into bile
   ATP [cytosol] + H2O [cytosol] + AM1c (cyclosporine) [cytosol] → ADP [cytosol] + H+ [cytosol] + Pi [cytosol] + AM1c (cyclosporine) [extracellular]
   Evidence: PMID 8361996, 8595701, 3276417, 1788988 Closed in the default model.

437. efflux of AM1c-cyclosporine into hepatic vein
   AM1c (cyclosporine) [cytosol] → AM1c (cyclosporine) [extracellular]
   Evidence: PMID 8361996, 8595701, 3276417, 1788988 Closed in the default model.

438. oxidation of cyclosporine to AM1 in hepatocytes, EC 1.14.13.-, 1.14.14.1
   H+ + NADPH + O2 + cyclosporine → H2O + NADP+ + AM1 (cyclosporine)  (endoplasmic reticulum)
   Genes: CYP3A5 or CYP3A4
   Evidence: PMID 8361996, 2568911, 10503812

439. AM1CSAitr
   AM1 (cyclosporine) [endoplasmic reticulum] → AM1 (cyclosporine) [cytosol] Closed in the default model.

440. efflux of AM1 (cyclosporine) into portal blood
   AM1 (cyclosporine) [cytosol] → AM1 (cyclosporine) [extracellular]
   Evidence: PMID 8849485, 1389941, 8361996, 8595701 Closed in the default model.

441. efflux of AM1-cyclosporine into bile
   ATP [cytosol] + H2O [cytosol] + AM1 (cyclosporine) [cytosol] → ADP [cytosol] + H+ [cytosol] + Pi [cytosol] + AM1 (cyclosporine) [extracellular]
   Evidence: PMID 8361996, 8595701, 3276417, 1788988 Closed in the default model.

442. demethylation of AM9 to AM4N9 in hepatocytes
   H+ + SAH + AM9 (cyclosporine) → SAM + AM4N9 (cyclosporine)  (cytosol)
   Evidence: PMID 8361996, 2568911, 10503812

443. efflux of AM4N9-cyclosporine into hepatic vein
   AM4N9 (cyclosporine) [cytosol] ⇌ AM4N9 (cyclosporine) [extracellular]
   Evidence: PMID 8361996, 8595701, 3276417, 1788988

444. efflux of AM4N9-cyclosporine into bile
   ATP [cytosol] + H2O [cytosol] + AM4N9 (cyclosporine) [cytosol] → ADP [cytosol] + H+ [cytosol] + Pi [cytosol] + AM4N9 (cyclosporine) [extracellular]
   Evidence: PMID 8361996, 8595701, 3276417, 1788988 Closed in the default model.

445. oxidation of AM4N to AM4N9 in hepatocytes
   H+ + NADPH + O2 + AM4N (cyclosporine) → H2O + NADP+ + AM4N9 (cyclosporine)  (endoplasmic reticulum)
   Evidence: PMID 8361996, 2568911, 10503812 Closed in the default model.

446. AM4N9CSitr
   AM4N9 (cyclosporine) [endoplasmic reticulum] → AM4N9 (cyclosporine) [cytosol] Closed in the default model.

447. demethylation of cyclosporine to AM4N in hepatocytes
   H+ + SAH + cyclosporine → SAM + AM4N (cyclosporine)  (cytosol)
   Evidence: PMID 8361996, 2568911, 10503812 Closed in the default model.

448. efflux of AM4N-cyclosporine into bile
   ATP [cytosol] + H2O [cytosol] + AM4N (cyclosporine) [cytosol] → ADP [cytosol] + H+ [cytosol] + Pi [cytosol] + AM4N (cyclosporine) [extracellular]
   Evidence: PMID 8361996, 8595701, 3276417, 1788988 Closed in the default model.

449. efflux of AM4N (cyclosporine) into portal blood
   AM4N (cyclosporine) [cytosol] → AM4N (cyclosporine) [extracellular]
   Evidence: PMID 8849485, 1389941, 8361996, 8595701 Closed in the default model.

450. AM4NCSitr
   AM4N (cyclosporine) [cytosol] → AM4N (cyclosporine) [endoplasmic reticulum] Closed in the default model.

451. oxidation of cyclosporine to AM9 in hepatocytes, EC 1.14.13.-, 1.14.14.1
   H+ + NADPH + O2 + cyclosporine → H2O + NADP+ + AM9 (cyclosporine)  (endoplasmic reticulum)
   Genes: CYP3A5 or CYP3A4
   Evidence: PMID 8361996, 2568911, 10503812

452. AM9CSAitr
   AM9 (cyclosporine) [endoplasmic reticulum] ⇌ AM9 (cyclosporine) [cytosol]

453. efflux of AM9-cyclosporine into bile
   ATP [cytosol] + H2O [cytosol] + AM9 (cyclosporine) [cytosol] → ADP [cytosol] + H+ [cytosol] + Pi [cytosol] + AM9 (cyclosporine) [extracellular]
   Evidence: PMID 8361996, 8595701, 3276417, 1788988 Closed in the default model.

454. efflux of AM9 (cyclosporine) into portal blood
   AM9 (cyclosporine) [cytosol] → AM9 (cyclosporine) [extracellular]
   Evidence: PMID 8849485, 1389941, 8361996, 8595701 Closed in the default model.

455. excretion of carboxy-gliclazide into bile
   ATP [cytosol] + H2O [cytosol] + carboxy-gliclazide [cytosol] → ADP [cytosol] + H+ [cytosol] + Pi [cytosol] + carboxy-gliclazide [extracellular]
   Evidence: PMID 1794262 Closed in the default model.

456. oxidation of methyl-hydroxy-gliclazide to carboxy-gliclazide in hepatocytes
   O2 + Methyl-hydroxy-gliclazide → H+ + H2O + carboxy-gliclazide  (endoplasmic reticulum)
   Evidence: PMID 18204476, 1794262, 17517049, 8825191, 3984386 Closed in the default model.

457. CRGLZitr
   carboxy-gliclazide [endoplasmic reticulum] → carboxy-gliclazide [cytosol] Closed in the default model.

458. excretion of carboxy-gliclazide into hepatic vein
   carboxy-gliclazide [cytosol] → carboxy-gliclazide [extracellular]
   Evidence: PMID 8825191 Closed in the default model.

459. hydroxylation of cerivastatin-M1 to M24 in hepatocytes, EC 1.14.14.1, 1.14.13.-
   H+ + NADPH + O2 + cerivastatin-M1 → H2O + NADP+ + cerivastatin-M24  (endoplasmic reticulum)
   Genes: CYP2C8 or CYP3A4
   Evidence: PMID 10976657, 12433802, 9172950, 10976657, 20739906, 9804052, 11129127 Closed in the default model.

460. CRVSM24itr
   cerivastatin-M24 [endoplasmic reticulum] → cerivastatin-M24 [cytosol] Closed in the default model.

461. efflux of cerivastatin-M24 into bile
   ATP [cytosol] + H2O [cytosol] + cerivastatin-M24 [cytosol] → ADP [cytosol] + H+ [cytosol] + Pi [cytosol] + cerivastatin-M24 [extracellular]
   Genes: ABCG2 Closed in the default model.

462. exit of cerivastatin-M24 into hepatic vein
   cerivastatin-M24 [cytosol] → cerivastatin-M24 [extracellular]
   Evidence: PMID 10976657 Closed in the default model.

463. exit of cerivastatin-M1 into hepatic vein
   cerivastatin-M1 [cytosol] → cerivastatin-M1 [extracellular]
   Evidence: PMID 10976657 Closed in the default model.

464. demethylation of cerivastatin-M23 to M24 in hepatocytes, EC 1.14.14.1, 1.14.13.-
   2 H+ + NADPH + O2 + SAH + cerivastatin-M23 → H2O2 + NADP+ + SAM + cerivastatin-M24  (endoplasmic reticulum)
   Genes: CYP2C8 or CYP3A4
   Evidence: PMID 10976657, 12433802, 9172950, 10976657, 20739906, 9804052, 11129127 Closed in the default model.

465. cerivastatin uptake by hepatocytes by active transport
   ATP [cytosol] + H2O [cytosol] + cerivastatin [extracellular] → ADP [cytosol] + H+ [cytosol] + Pi [cytosol] + cerivastatin [cytosol]
   Evidence: PMID 10976657 Closed in the default model.

466. efflux of cerivastatin by P-gp or BCRP from the enterocytes into lumen, EC 3.6.3.44
   ATP [cytosol] + H2O [cytosol] + cerivastatin [cytosol] → ADP [cytosol] + H+ [cytosol] + Pi [cytosol] + cerivastatin [extracellular]
   Genes: ABCB1 or ABCG2
   Evidence: PMID 20103563 Closed in the default model.

467. cerivastatin uptake by enterocytes
   cerivastatin [extracellular] → cerivastatin [cytosol]
   Evidence: PMID 10976657 Closed in the default model.

468. CRVSitr
   cerivastatin [cytosol] → cerivastatin [endoplasmic reticulum] Closed in the default model.

469. demethylation of cerivastatin to M1 in hepatocytes, EC 1.14.14.1, 1.14.13.-
   2 H+ + NADPH + O2 + SAH + cerivastatin → H2O2 + NADP+ + SAM + cerivastatin-M1  (endoplasmic reticulum)
   Genes: CYP2C8 or CYP3A4
   Evidence: PMID 12433802, 9172950, 10976657, 20739906, 9804052, 11129127 Closed in the default model.

470. glucuronidation of cerivastatin-M1, EC 2.4.1.17
   UDP-glucuronate + cerivastatin-M1 → H+ + UDP + cerivastatin-M1-glucuronide  (endoplasmic reticulum)
   Genes: UGT1A1 or UGT1A3
   Evidence: PMID 9172950, 11950779, 15801541

471. beta-glucuronidase of cerivastatin-M1-glucuronide to M1 form, EC 3.2.1.31
   H2O + cerivastatin-M1-glucuronide → glucuronate + cerivastatin-M1  (endoplasmic reticulum)
   Genes: GUSB
   Evidence: PMID 9172950, 11950779, 15801541

472. spontaneous conversion of glucuronide to cerivastatin-M22 in hepatocytes
   SAM + cerivastatin-M1-glucuronide → glucuronate + H+ + SAH + cerivastatin-M22  (endoplasmic reticulum)
   Evidence: PMID 9172950, 11950779, 15801541 Closed in the default model.

473. CRVSM22itr
   cerivastatin-M22 [endoplasmic reticulum] → cerivastatin-M22 [cytosol] Closed in the default model.

474. de-lactonization of cerivastatin-M22 to cerivastatin-M1 in hepatocytes
   H+ + H2O + SAH + cerivastatin-M22 → SAM + cerivastatin-M1  (cytosol)
   Evidence: PMID 9172950, 11950779, 15801541 Closed in the default model.

475. efflux of cerivastatin-M1 into bile
   ATP [cytosol] + H2O [cytosol] + cerivastatin-M1 [cytosol] → ADP [cytosol] + H+ [cytosol] + Pi [cytosol] + cerivastatin-M1 [extracellular]
   Genes: ABCG2 Closed in the default model.

476. hydroxylation of cerivastatin to M23 in hepatocytes, EC 1.14.14.1
   H+ + NADPH + O2 + cerivastatin → H2O + NADP+ + cerivastatin-M23  (endoplasmic reticulum)
   Genes: CYP2C8
   Evidence: PMID 12433802, 9172950, 10976657, 20739906, 9804052, 11129127 Closed in the default model.

477. glucuronidation of cerivastatin-M23, EC 2.4.1.17
   UDP-glucuronate + cerivastatin-M23 → H+ + UDP + cerivastatin-M23-glucuronide  (endoplasmic reticulum)
   Genes: UGT1A1 or UGT1A3
   Evidence: PMID 9172950, 11950779, 15801541

478. beta-glucuronidase of cerivastatin-M23-glucuronide to M23 form, EC 3.2.1.31
   H2O + cerivastatin-M23-glucuronide → glucuronate + cerivastatin-M23  (endoplasmic reticulum)
   Genes: GUSB
   Evidence: PMID 9172950, 11950779, 15801541

479. spontaneous conversion of glucuronide to cerivastatin-M31 in hepatocytes
   SAM + cerivastatin-M23-glucuronide → glucuronate + H+ + SAH + cerivastatin-M31  (endoplasmic reticulum)
   Evidence: PMID 9172950, 11950779, 15801541 Closed in the default model.

480. cerivastatin uptake by hepatocytes
   HCO3- [cytosol] + cerivastatin [extracellular] → HCO3- [extracellular] + cerivastatin [cytosol]
   Genes: SLCO1B1 Closed in the default model.

481. uptake of cyclosporine by the enterocytes
   cyclosporine [extracellular] ⇌ cyclosporine [cytosol]
   Evidence: PMID 1540489

482. efflux of cyclosporine by P-gp from the enterocytes into lumen, EC 3.6.3.44
   ATP [cytosol] + H2O [cytosol] + cyclosporine [cytosol] → ADP [cytosol] + H+ [cytosol] + Pi [cytosol] + cyclosporine [extracellular]
   Genes: ABCB1
   Evidence: PMID 20103563 Closed in the default model.

483. CSAitr
   cyclosporine [cytosol] ⇌ cyclosporine [endoplasmic reticulum]

484. excretion of dehydro-gliclazide into bile
   ATP [cytosol] + H2O [cytosol] + dehydro-gliclazide [cytosol] → ADP [cytosol] + H+ [cytosol] + Pi [cytosol] + dehydro-gliclazide [extracellular]
   Evidence: PMID 1794262 Closed in the default model.

485. dehydrogenation of gliclazide to dehydro-gliclazide in hepatocytes
   NADP+ + Gliclazide → H+ + NADPH + dehydro-gliclazide  (cytosol)
   Evidence: PMID 8825191 Closed in the default model.

486. excretion of dehydro-gliclazide into hepatic vein
   dehydro-gliclazide [cytosol] → dehydro-gliclazide [extracellular]
   Evidence: PMID 8825191 Closed in the default model.

487. formation of epoxy derivative of tacrolimus in hepatocytes
   3 H+ + O2 + 3 SAH + Tacrolimus → 3 SAM + 31-O-Desmethyl,19-Hydroxy,37, 39-Epoxy-tacrolimus  (endoplasmic reticulum)
   Evidence: PMID 12190331, 7536652, 17965516, 16501005 Closed in the default model.

488. excretion of gliclazide into bile
   ATP [cytosol] + H2O [cytosol] + Gliclazide [cytosol] → ADP [cytosol] + H+ [cytosol] + Pi [cytosol] + Gliclazide [extracellular]
   Evidence: PMID 1794262 Closed in the default model.

489. uptake of gliclazide into enterocytes
   Gliclazide [extracellular] → Gliclazide [cytosol]
   Evidence: PMID 18844675, 1794262 Closed in the default model.

490. GLZitr
   Gliclazide [cytosol] → Gliclazide [endoplasmic reticulum] Closed in the default model.

491. oxidation of gliclazide to methyl-hydroxy-gliclazide in hepatocytes, EC 1.14.13.-, 1.14.14.1
   H+ + NADPH + O2 + Gliclazide → H2O + NADP+ + Methyl-hydroxy-gliclazide  (endoplasmic reticulum)
   Genes: CYP2C18 or CYP2C9 or CYP2C19
   Evidence: PMID 18204476, 1794262, 17517049, 8825191, 3984386 Closed in the default model.

492. MHGLZitr
   Methyl-hydroxy-gliclazide [endoplasmic reticulum] → Methyl-hydroxy-gliclazide [cytosol] Closed in the default model.

493. excretion of Methyl-hydroxy-gliclazide into bile
   ATP [cytosol] + H2O [cytosol] + Methyl-hydroxy-gliclazide [cytosol] → ADP [cytosol] + H+ [cytosol] + Pi [cytosol] + Methyl-hydroxy-gliclazide [extracellular]
   Evidence: PMID 1794262 Closed in the default model.

494. excretion of Methyl-hydroxy-gliclazide into hepatic vein
   Methyl-hydroxy-gliclazide [cytosol] → Methyl-hydroxy-gliclazide [extracellular]
   Evidence: PMID 8825191 Closed in the default model.

495. oxidation of losartan to active metabolite EXP3174 (M6) in hepatocytes, EC 1.14.13.-
   O2 + Losartan → H+ + H2O + Losartan-E3174/ losartan-M6  (endoplasmic reticulum)
   Genes: CYP2C9 or CYP3A4
   Evidence: PMID 16029066, 7736913, 1352222, 8529329, 7736926, 11408373 Closed in the default model.

496. glucuronidation of losartan-M6 to losartan-M4 in hepatocytes
   UDP-glucuronate + Losartan-E3174/ losartan-M6 → UDP + Losartan-M4 (glucuronide derivative)  (endoplasmic reticulum)
   Evidence: PMID 16029066, 1352222, 18378273 Closed in the default model.

497. LST4EXPitr
   Losartan-E3174/ losartan-M6 [endoplasmic reticulum] → Losartan-E3174/ losartan-M6 [cytosol] Closed in the default model.

498. uptake of Losartan-E3174 into hepatocytes
   chloride [cytosol] + Losartan-E3174/ losartan-M6 [extracellular] → chloride [extracellular] + Losartan-E3174/ losartan-M6 [cytosol]
   Evidence: PMID 12024214 Closed in the default model.

499. efflux of Torasemide-M1 into hepatic vein
   chloride [extracellular] + Torasemide-M1 [cytosol] → chloride [cytosol] + Torasemide-M1 [extracellular]
   Evidence: PMID 9474471 Closed in the default model.

500. uptake of Losartan-N2-glucuronide / Losartan-M7 into hepatocytes
   chloride [cytosol] + Losartan-N2-glucuronide / Losartan-M7 [extracellular] → chloride [extracellular] + Losartan-N2-glucuronide / Losartan-M7 [cytosol]
   Evidence: PMID 12024214 Closed in the default model.

501. efflux of Torasemide-M3 into hepatic vein
   chloride [extracellular] + Torasemide-M3 [cytosol] → chloride [cytosol] + Torasemide-M3 [extracellular]
   Evidence: PMID 9474471 Closed in the default model.

502. uptake of losartan via antiport into enterocytes
   chloride [cytosol] + Losartan [extracellular] → chloride [extracellular] + Losartan [cytosol]
   Evidence: PMID 12024214 Closed in the default model.

503. efflux of Torasemide-M5 into hepatic vein
   chloride [extracellular] + Torasemide-M5 [cytosol] → chloride [cytosol] + Torasemide-M5 [extracellular]
   Evidence: PMID 9474471 Closed in the default model.

504. efflux of Torasemide into hepatic vein
   chloride [extracellular] + Torasemide [cytosol] → chloride [cytosol] + Torasemide [extracellular]
   Evidence: PMID 9474471 Closed in the default model.

505. uptake of torasemide into enterocytes via antiport
   HCO3- [cytosol] + Torasemide [extracellular] → HCO3- [extracellular] + Torasemide [cytosol] Closed in the default model.

506. TMDitr
   Torasemide [cytosol] → Torasemide [endoplasmic reticulum] Closed in the default model.

507. tolyl methylhydroxylation of torasemide in hepatocytes, EC 1.14.13.-
   H+ + NADPH + O2 + Torasemide → H2O + NADP+ + Torasemide-M1  (endoplasmic reticulum)
   Genes: CYP2C9
   Evidence: PMID 7891318, 9474471, 15592327, 16969365, 19442083 Closed in the default model.

508. oxidation of torasemide-M1 to M5 in hepatocytes, EC 1.14.13.-
   O2 + Torasemide-M1 → H+ + H2O + Torasemide-M5  (endoplasmic reticulum)
   Genes: CYP2C9
   Evidence: PMID 7891318, 9474471, 15592327, 16969365, 19442083 Closed in the default model.

509. TMDM1itr
   Torasemide-M1 [endoplasmic reticulum] → Torasemide-M1 [cytosol] Closed in the default model.

510. hydroxylation of torasemide to torasemide-M3 in hepatocytes
   H+ + NADPH + O2 + Torasemide → H2O + NADP+ + Torasemide-M3  (endoplasmic reticulum)
   Evidence: PMID 7891318, 9474471, 15592327, 16969365, 19442083 Closed in the default model.

511. uptake of torasemide into hepatocytes via OAT1
   AKG [cytosol] + Na+ [extracellular] + Torasemide [extracellular] → AKG [extracellular] + Na+ [cytosol] + Torasemide [cytosol]
   Genes: SLC22A6
   Evidence: PMID 15039295, 16934049, 15592327, 10919840 Closed in the default model.

512. uptake of torasemide into enterocytes via diffusion
   Torasemide [extracellular] → Torasemide [cytosol] Closed in the default model.

513. efflux of losartan by P-gp from the enterocytes into lumen, EC 3.6.3.44
   ATP [cytosol] + H2O [cytosol] + Losartan [cytosol] → ADP [cytosol] + H+ [cytosol] + Pi [cytosol] + Losartan [extracellular]
   Genes: ABCB1
   Evidence: PMID 20103563 Closed in the default model.

514. uptake of losartan via diffusion into enterocytes
   Losartan [extracellular] → Losartan [cytosol]
   Evidence: PMID 10725273, 18824524 Closed in the default model.

515. LSTNitr
   Losartan [cytosol] → Losartan [endoplasmic reticulum] Closed in the default model.

516. formation of losartan-N1-glucuronide in hepatocytes, EC 2.4.1.17
   UDP-glucuronate + Losartan → UDP + Losartan-N1-glucuronide  (endoplasmic reticulum)
   Genes: UGT1A10
   Evidence: PMID 18378273 Closed in the default model.

517. oxidation of losartan to Losartan-M1 in hepatocytes, EC 1.14.13.-
   H+ + NADPH + O2 + Losartan → H2O + NADP+ + Losartan-M1  (endoplasmic reticulum)
   Genes: CYP2C9 or CYP3A4
   Evidence: PMID 16029066, 1352222, 18378273 Closed in the default model.

518. oxidation of losartan to Losartan-M2 in hepatocytes, EC 1.14.13.-
   H+ + NADPH + O2 + Losartan → H2O + NADP+ + Losartan-M2  (endoplasmic reticulum)
   Genes: CYP2C9 or CYP3A4
   Evidence: PMID 16029066, 1352222, 18378273 Closed in the default model.

519. oxidation of losartan to Losartan-M5 in hepatocytes, EC 1.14.13.-
   H+ + NADPH + O2 + Losartan → H2O + NADP+ + Losartan-M5  (endoplasmic reticulum)
   Genes: CYP2C9 or CYP3A4
   Evidence: PMID 16029066, 1352222, 18378273 Closed in the default model.

520. glucuronidation of losartan to losartan-M7/Losartan-N2-glucuronide in hepatocytes, EC 2.4.1.17
   UDP-glucuronate + Losartan → UDP + Losartan-N2-glucuronide / Losartan-M7  (endoplasmic reticulum)
   Genes: UGT2B7 or UGT2B17 or UGT1A9 or UGT1A1 or UGT1A8 or UGT1A10 or UGT1A3 or UGT1A7 or UGT1A4
   Evidence: PMID 16029066, 1352222, 18378273 Closed in the default model.

521. LSTNM7itr
   Losartan-N2-glucuronide / Losartan-M7 [endoplasmic reticulum] → Losartan-N2-glucuronide / Losartan-M7 [cytosol] Closed in the default model.

522. reconversion of open acid form to lactone form of lovastatin
   ATP + lovastatin-hydroxyacid form → AMP + PPi + lovastatin lactone form  (cytosol)
   Evidence: PMID 11560866, 7905377, 11950779 Closed in the default model.

523. conversion of pro-durg lovastatin to active hydroxyacid form in hepatocytes, EC 3.1.1.2
   H2O + lovastatin lactone form → H+ + lovastatin-hydroxyacid form  (cytosol)
   Genes: PON3
   Evidence: PMID 9929499, 15772423, 1929403 Closed in the default model.

524. efflux of lovastatin acid by P-gp from the enterocytes into lumen, EC 3.6.3.44
   ATP [cytosol] + H2O [cytosol] + lovastatin-hydroxyacid form [cytosol] → ADP [cytosol] + H+ [cytosol] + Pi [cytosol] + lovastatin-hydroxyacid form [extracellular]
   Genes: ABCB1
   Evidence: PMID 20103563 Closed in the default model.

525. LVSTACIDitr
   lovastatin-hydroxyacid form [cytosol] → lovastatin-hydroxyacid form [endoplasmic reticulum] Closed in the default model.

526. hydroxylation of lovastatin-hydroxyacid form to 6-beta-hydroxy-lovastatin-acid form, EC 1.14.13.-, 1.14.14.1
   H+ + NADPH + O2 + lovastatin-hydroxyacid form → H2O + NADP+ + 6'-beta-hydroxy-lovastatin-acid form  (endoplasmic reticulum)
   Genes: CYP3A5 or CYP2C8 or CYP3A4
   Evidence: PMID 15998357 Closed in the default model.

527. 6HLVSTACIDitr
   6'-beta-hydroxy-lovastatin-acid form [endoplasmic reticulum] → 6'-beta-hydroxy-lovastatin-acid form [cytosol] Closed in the default model.

528. hydroxylation of lovastatin-hydroxyacid form to 6-beta-hydroxy-lovastatin-acid form, EC 1.14.13.-, 1.14.14.1
   H+ + NADPH + O2 + lovastatin-hydroxyacid form → 2 H2O + NADP+ + 6'-exomethylene-lovastatin-acid form  (endoplasmic reticulum)
   Genes: CYP3A5 or CYP2C8 or CYP3A4
   Evidence: PMID 15998357 Closed in the default model.

529. 6MELVACIDitr
   6'-exomethylene-lovastatin-acid form [endoplasmic reticulum] → 6'-exomethylene-lovastatin-acid form [cytosol] Closed in the default model.

530. efflux of lovastatin lactone by P-gp from the enterocytes into lumen, EC 3.6.3.44
   ATP [cytosol] + H2O [cytosol] + lovastatin lactone form [cytosol] → ADP [cytosol] + H+ [cytosol] + Pi [cytosol] + lovastatin lactone form [extracellular]
   Genes: ABCB1
   Evidence: PMID 20103563 Closed in the default model.

531. uptake of lovastatin by enterocytes
   lovastatin lactone form [extracellular] → lovastatin lactone form [cytosol]
   Evidence: PMID 16714062 Closed in the default model.

532. LVSTitr
   lovastatin lactone form [cytosol] → lovastatin lactone form [endoplasmic reticulum] Closed in the default model.

533. oxidation of lovastatin to 3-hydroxy-lovastatin in hepatocytes, EC 1.14.13.-, 1.14.14.1
   H+ + NADPH + O2 + lovastatin lactone form → H2O + NADP+ + 3''-hydroxy-lovastatin lactone form  (endoplasmic reticulum)
   Genes: CYP3A5 or CYP2C8 or CYP3A4
   Evidence: PMID 1929403, 15998357, 11029845 Closed in the default model.

534. 3HLVSTitr
   3''-hydroxy-lovastatin lactone form [endoplasmic reticulum] → 3''-hydroxy-lovastatin lactone form [cytosol] Closed in the default model.

535. oxidation of lovastatin to 6-beta-hydroxy-lovastatin in hepatocytes, EC 1.14.13.-, 1.14.14.1
   H+ + NADPH + O2 + lovastatin lactone form → H2O + NADP+ + 6'-beta-hydroxy-lovastatin lactone form  (endoplasmic reticulum)
   Genes: CYP3A5 or CYP2C8 or CYP3A4
   Evidence: PMID 1929403, 15998357, 11029845 Closed in the default model.

536. 6HLVSTitr
   6'-beta-hydroxy-lovastatin lactone form [endoplasmic reticulum] → 6'-beta-hydroxy-lovastatin lactone form [cytosol] Closed in the default model.

537. oxidation of lovastatin to 6-exomethylene-lovastatin in hepatocytes, EC 1.14.13.-, 1.14.14.1
   H+ + NADPH + O2 + lovastatin lactone form → 2 H2O + NADP+ + 6'-exomethylene-lovastatin lactone form  (endoplasmic reticulum)
   Genes: CYP3A5 or CYP2C8 or CYP3A4
   Evidence: PMID 1929403, 15998357, 11029845 Closed in the default model.

538. 6MELVSTitr
   6'-exomethylene-lovastatin lactone form [endoplasmic reticulum] → 6'-exomethylene-lovastatin lactone form [cytosol] Closed in the default model.

539. efflux of midazolam-glucuronide into hepatic vein
   Midazolam-glucuronide [cytosol] → Midazolam-glucuronide [extracellular]
   Evidence: PMID 18256203, 7199324 Closed in the default model.

540. uptake of midazolam by enterocytes
   Midazolam [extracellular] ⇌ Midazolam [cytosol]
   Evidence: PMID 17498391

541. efflux of midazolam by P-gp from the enterocytes into lumen, EC 3.6.3.44
   ATP [cytosol] + H2O [cytosol] + Midazolam [cytosol] → ADP [cytosol] + H+ [cytosol] + Pi [cytosol] + Midazolam [extracellular]
   Genes: ABCB1
   Evidence: PMID 12751631 Closed in the default model.

542. MDZitr
   Midazolam [cytosol] ⇌ Midazolam [endoplasmic reticulum]

543. MDZGLChr
   UDP-glucuronate + Midazolam → UDP + Midazolam-glucuronide  (endoplasmic reticulum) Closed in the default model.

544. MDZGLCitr
   Midazolam-glucuronide [endoplasmic reticulum] → Midazolam-glucuronide [cytosol] Closed in the default model.

545. efflux of pitavastatin by BCRP from the enterocytes into lumen
   ATP [cytosol] + H2O [cytosol] + pitavastatin [cytosol] → ADP [cytosol] + H+ [cytosol] + Pi [cytosol] + pitavastatin [extracellular]
   Genes: ABCG2 Closed in the default model.

546. uptake of pitavastatin by enterocytes
   HCO3- [cytosol] + pitavastatin [extracellular] → HCO3- [extracellular] + pitavastatin [cytosol]
   Genes: SLCO1A2 or SLCO2B1 Closed in the default model.

547. efflux of pitavastatin from enterocytes into portal blood
   pitavastatin [cytosol] → pitavastatin [extracellular]
   Evidence: PMID 17721009, 17657716, 17086094 Closed in the default model.

548. PTVSTitr
   pitavastatin [cytosol] → pitavastatin [endoplasmic reticulum] Closed in the default model.

549. glucuronidation of pitavastatin in hepatocytes, EC 2.4.1.17
   2 UDP-glucuronate + pitavastatin → 2 UDP + pitavastatin-glucuronide  (endoplasmic reticulum)
   Genes: UGT1A6 or UGT2B7 or UGT1A1 or UGT1A3 or UGT1A4
   Evidence: PMID 12519692, 15801541, 11950779 Closed in the default model.

550. spontaneous conversion of glucuronide to lactone form of pitavastatin in hepatocytes
   pitavastatin-glucuronide → 2 glucuronate + pitavastatin-lactone  (endoplasmic reticulum)
   Evidence: PMID 12519692, 15801541, 11950779 Closed in the default model.

551. hydrolysis of latone to free acid form of pitavastatin in hepatocytes, EC 3.1.1.2
   2 H2O + pitavastatin-lactone → 2 H+ + pitavastatin  (endoplasmic reticulum)
   Genes: PON3
   Evidence: PMID 12519692, 15801541, 11950779 Closed in the default model.

552. oxidation of pitavastatin to pitavastatin-M13 in hepatocytes, EC 1.14.13.-, 1.14.14.1
   H+ + NADPH + 2 O2 + pitavastatin → H2O2 + NADP+ + pitavastatin-M13  (endoplasmic reticulum)
   Genes: CYP2C9 or CYP2C8
   Evidence: PMID 12519692, 10077432 Closed in the default model.

553. PTVSTM13itr
   pitavastatin-M13 [endoplasmic reticulum] → pitavastatin-M13 [cytosol] Closed in the default model.

554. PTVSTM13te
   pitavastatin-M13 [cytosol] → pitavastatin-M13 [extracellular] Closed in the default model.

555. oxidation of pitavastatin to pitavastatin-M3 in hepatocytes, EC 1.14.13.-
   O2 + pitavastatin → 2 H2O + pitavastatin-M3  (endoplasmic reticulum)
   Genes: CYP3A4
   Evidence: PMID 12519692, 10077432 Closed in the default model.

556. PTVSTLACitr
   pitavastatin-lactone [endoplasmic reticulum] → pitavastatin-lactone [cytosol] Closed in the default model.

557. exit of pravastatin-lactone into hepatic vein
   pitavastatin-lactone [cytosol] → pitavastatin-lactone [extracellular]
   Evidence: PMID 12519692, 22356292 Closed in the default model.

558. efflux of simvastatin dihydroxy acid form into bile
   ATP [cytosol] + H2O [cytosol] + simvastatin dihydroxy acid form [cytosol] → ADP [cytosol] + H+ [cytosol] + Pi [cytosol] + simvastatin dihydroxy acid form [extracellular]
   Genes: ABCB1 Closed in the default model.

559. beta-glucuronidation of simvastatin-acyl-glucuronide to simvastatin dihydroxy acid form, EC 3.2.1.31
   H2O + simvastatin-acyl-glucuronide → glucuronate + H+ + simvastatin dihydroxy acid form  (endoplasmic reticulum)
   Genes: GUSB
   Evidence: PMID 11950779

560. glucuronidation of the open acid form of simvastatin, EC 2.4.1.17
   UDP-glucuronate + simvastatin dihydroxy acid form → UDP + simvastatin-acyl-glucuronide  (endoplasmic reticulum)
   Genes: UGT1A1 or UGT1A3
   Evidence: PMID 11950779

561. spontaneous conversion of glucuronide to lactone form of simvastatin
   simvastatin-acyl-glucuronide → glucuronate + simvastatin lactone form  (endoplasmic reticulum)
   Evidence: PMID 11950779 Closed in the default model.

562. efflux of simvastatin dihydroxy acid form into hepatic vein
   simvastatin dihydroxy acid form [cytosol] → simvastatin dihydroxy acid form [extracellular]
   Evidence: PMID 1971563 Closed in the default model.

563. efflux of simvastatin by P-gp from the enterocytes into lumen, EC 3.6.3.44
   ATP [cytosol] + H2O [cytosol] + simvastatin lactone form [cytosol] → ADP [cytosol] + H+ [cytosol] + Pi [cytosol] + simvastatin lactone form [extracellular]
   Genes: ABCB1
   Evidence: PMID 15616150 Closed in the default model.

564. uptake of simvastatin by enterocytes
   simvastatin lactone form [extracellular] → simvastatin lactone form [cytosol]
   Evidence: PMID 16714062 Closed in the default model.

565. conversion of simvastatin pro-drug to active form, EC 3.1.1.2
   H2O + simvastatin lactone form → H+ + simvastatin dihydroxy acid form  (cytosol)
   Genes: PON3
   Evidence: PMID 1976071, 9321523, 1971563, 11950779 Closed in the default model.

566. conversion of open acid form to lactone form of simvastatin
   ATP + simvastatin dihydroxy acid form → AMP + PPi + simvastatin lactone form  (cytosol)
   Evidence: PMID 11950779 Closed in the default model.

567. SMVitr
   simvastatin lactone form [cytosol] → simvastatin lactone form [endoplasmic reticulum] Closed in the default model.

568. SMVACIDitr
   simvastatin dihydroxy acid form [cytosol] → simvastatin dihydroxy acid form [endoplasmic reticulum] Closed in the default model.

569. uptake of simvastatin by hepatocytes
   HCO3- [cytosol] + simvastatin lactone form [extracellular] → HCO3- [extracellular] + simvastatin lactone form [cytosol]
   Genes: SLCO1B1
   Evidence: PMID 21245207, 19785645, 21942630 Closed in the default model.

570. uptake of tacrolimus by enterocytes
   Tacrolimus [extracellular] ⇌ Tacrolimus [cytosol]
   Evidence: PMID 12676880

571. efflux of tacrolimus into intestinal lumen by P-gp
   ATP [cytosol] + H2O [cytosol] + Tacrolimus [cytosol] → ADP [cytosol] + H+ [cytosol] + Pi [cytosol] + Tacrolimus [extracellular]
   Genes: ABCB1 Closed in the default model.

572. TACRitr
   Tacrolimus [cytosol] ⇌ Tacrolimus [endoplasmic reticulum]

Subsystem: Drug metabolism